Metabolic pathways - Syntrophobacter fumaroxidans (part 5 of 7)
KEGG pathway sfu01100
Organism: Syntrophobacter fumaroxidans (Prokaryotes > Bacteria > Thermodesulfobacteriota > Syntrophobacter)
Derived from the reference map by orthology, which does not show that the pathway is active here.

[Further reactions]
3-Oxohexanoyl-CoA <=> Butanoyl-CoA + Acetyl-CoA. Acetyl-CoA + Butanoyl-CoA <=> CoA + 3-Oxohexanoyl-CoA (R01177, EC 2.3.1.16, 2.3.1.9). Catalysed by acetyl-CoA C-acetyltransferase: Sfum_2280, Sfum_3582; acetyl-CoA acyltransferase: Sfum_1403.
2-Hydroxymuconate <=> gamma-Oxalocrotonate (R03966, EC 5.3.2.6). Catalysed by 4-oxalocrotonate tautomerase: Sfum_2301.
2-Hydroxy-5-methyl-cis,cis-muconate <=> 2-Oxo-5-methyl-cis-muconate (R05389, EC 5.3.2.6). Catalysed by 4-oxalocrotonate tautomerase: Sfum_2301.
3-Oxo-OPC8-CoA <=> OPC6-CoA. OPC6-CoA + Acetyl-CoA <=> CoA + 3-Oxo-OPC8-CoA (R07891, EC 2.3.1.16). Catalysed by acetyl-CoA acyltransferase: Sfum_1403.
3-Oxo-OPC6-CoA <=> OPC4-CoA. OPC4-CoA + Acetyl-CoA <=> CoA + 3-Oxo-OPC6-CoA (R07895, EC 2.3.1.16). Catalysed by acetyl-CoA acyltransferase: Sfum_1403.
3-Oxo-OPC4-CoA <=> (+)-7-Isojasmonic acid CoA. (+)-7-Isojasmonic acid CoA + Acetyl-CoA <=> CoA + 3-Oxo-OPC4-CoA (R07899, EC 2.3.1.16). Catalysed by acetyl-CoA acyltransferase: Sfum_1403.
(2S)-Ethylmalonyl-CoA <=> (2R)-Ethylmalonyl-CoA (R09979, EC 5.1.99.1). Catalysed by methylmalonyl-CoA/ethylmalonyl-CoA epimerase: Sfum_0455.
2-Oxoglutarate <=> L-Glutamate. L-Glutamate + NADP+ + H2O <=> 2-Oxoglutarate + Ammonia + NADPH + H+ (R00248, EC 1.4.1.13, 1.4.1.3). Catalysed by glutamate dehydrogenase (NAD(P)+): Sfum_3244, Sfum_3265; glutamate synthase (NADPH) large chain: Sfum_1724; glutamate synthase (NADPH) small chain: Sfum_2150.
D-Erythrose 4-phosphate + Glycerone phosphate <=> Sedoheptulose 1,7-bisphosphate. Sedoheptulose 1,7-bisphosphate <=> Glycerone phosphate + D-Erythrose 4-phosphate (R01829, EC 4.1.2.13). Catalysed by fructose-bisphosphate aldolase, class II: Sfum_1469, Sfum_2461; fructose-bisphosphate aldolase, class I: Sfum_3085.
6-(Hydroxymethyl)-7,8-dihydropterin <=> 6-Hydroxymethyl-7,8-dihydropterin diphosphate. ATP + 6-(Hydroxymethyl)-7,8-dihydropterin <=> AMP + 6-Hydroxymethyl-7,8-dihydropterin diphosphate (R03503, EC 2.7.6.3). Catalysed by 2-amino-4-hydroxy-6-hydroxymethyldihydropteridine diphosphokinase: Sfum_0053.
6-(Hydroxymethyl)-7,8-dihydropterin <=> Dihydropteroate. 6-(Hydroxymethyl)-7,8-dihydropterin + 4-Aminobenzoate <=> Dihydropteroate + H2O (R03066, EC 2.5.1.15). Catalysed by dihydropteroate synthase: Sfum_0550.
6-Hydroxymethyl-7,8-dihydropterin diphosphate <=> Dihydropteroate. 6-Hydroxymethyl-7,8-dihydropterin diphosphate + 4-Aminobenzoate <=> Diphosphate + Dihydropteroate (R03067, EC 2.5.1.15). Catalysed by dihydropteroate synthase: Sfum_0550.
Dihydropteroate <=> Dihydrofolate. ATP + Dihydropteroate + L-Glutamate <=> ADP + Orthophosphate + Dihydrofolate (R02237, EC 6.3.2.12, 6.3.2.17). Catalysed by dihydrofolate synthase / folylpolyglutamate synthase: Sfum_1671.
5'-Methylthioadenosine <=> 5-Methylthio-D-ribose. 5'-Methylthioadenosine + H2O <=> Adenine + 5-Methylthio-D-ribose (R01401, EC 3.2.2.9). Catalysed by adenosylhomocysteine nucleosidase: Sfum_0867.
5'-Methylthioadenosine <=> S-Methyl-5-thio-D-ribose 1-phosphate. 5'-Methylthioadenosine + Orthophosphate <=> Adenine + S-Methyl-5-thio-D-ribose 1-phosphate (R01402, EC 2.4.2.28). Catalysed by purine-nucleoside/S-methyl-5'-thioadenosine phosphorylase / adenosine deaminase: Sfum_2852.
S-Methyl-5-thio-D-ribose 1-phosphate <=> S-Methyl-5-thio-D-ribulose 1-phosphate (R04420, EC 5.3.1.23). Catalysed by methylthioribose-1-phosphate isomerase: Sfum_1706.
trans-Anhydromevalonate 5-phosphate <=> Isopentenyl phosphate. trans-Anhydromevalonate 5-phosphate <=> Isopentenyl phosphate + CO2 (R12895, EC 4.1.1.126). Catalysed by flavin prenyltransferase: Sfum_3084.
5-Aminopentanoate <=> 5-Oxopentanoate. 5-Aminopentanoate + 2-Oxoglutarate <=> 5-Oxopentanoate + L-Glutamate (R02274, EC 2.6.1.48). Catalysed by 4-aminobutyrate aminotransferase / (S)-3-amino-2-methylpropionate transaminase / 5-aminovalerate transaminase: Sfum_2925.
5-Oxopentanoate <=> Glutarate. 5-Oxopentanoate + NAD+ + H2O <=> Glutarate + NADH + H+ (R02401, EC 1.2.1.20). Catalysed by succinate-semialdehyde dehydrogenase / glutarate-semialdehyde dehydrogenase: Sfum_3073.
Hydroxypyruvate <=> D-Glycerate. D-Glycerate + NAD+ <=> Hydroxypyruvate + NADH + H+ (R01388, EC 1.1.1.26). Catalysed by glyoxylate reductase: Sfum_3914.
D-Glycerate <=> 2-Phospho-D-glycerate. D-Glycerate + ATP <=> 2-Phospho-D-glycerate + ADP (R08572, EC 2.7.1.165). Catalysed by glycerate 2-kinase: Sfum_3915.
alpha-D-Glucose 6-phosphate <=> beta-D-Glucose 6-phosphate (R02739, EC 5.3.1.9). Catalysed by glucose-6-phosphate isomerase: Sfum_1952, Sfum_3591.
L-Glutamate <=> L-Glutamyl-tRNA(Glu). tRNA(Glu) + L-Glutamate + ATP <=> L-Glutamyl-tRNA(Glu) + Diphosphate + AMP (R05578, EC 6.1.1.17). Catalysed by glutamyl-tRNA synthetase: Sfum_1366.
2-Phosphoglycolate <=> Glycolate. 2-Phosphoglycolate + H2O <=> Glycolate + Orthophosphate (R01334, EC 3.1.3.18). Catalysed by phosphoglycolate phosphatase: Sfum_0604, Sfum_3208, Sfum_3382.
Glycolate + Oxygen <=> Glyoxylate + Hydrogen peroxide (R00475, EC 1.1.3.15). Catalysed by glycolate dehydrogenase FAD-linked subunit: Sfum_0392, Sfum_0534, Sfum_3899; glycolate dehydrogenase iron-sulfur subunit: Sfum_0393.
Glycine <=> Ammonia. Glycine + Tetrahydrofolate + NAD+ <=> 5,10-Methylenetetrahydrofolate + Ammonia + CO2 + NADH + H+ (R01221, EC 1.4.1.27). Catalysed by dihydrolipoyl dehydrogenase: Sfum_2645, Sfum_3549.
D-Ribulose 1-phosphate <=> Glycerone phosphate. D-Ribulose 1-phosphate <=> Glycerone phosphate + Glycolaldehyde (R12696, EC 4.1.2.17). Catalysed by L-fuculose-phosphate aldolase: Sfum_2465.
1,4-Dihydroxy-2-naphthoate + all-trans-Polyprenyl diphosphate <=> Demethylmenaquinol. all-trans-Polyprenyl diphosphate + 1,4-Dihydroxy-2-naphthoate <=> Demethylmenaquinol + Diphosphate + CO2 (R10757, EC 2.5.1.74). Catalysed by 1,4-dihydroxy-2-naphthoate polyprenyltransferase: Sfum_0412.
Demethylmenaquinol <=> Menaquinol. Demethylmenaquinol + S-Adenosyl-L-methionine <=> Menaquinol + S-Adenosyl-L-homocysteine (R09736, EC 2.1.1.163). Catalysed by demethylmenaquinone methyltransferase / 2-methoxy-6-polyprenyl-1,4-benzoquinol methylase: Sfum_3273.
Xylitol <=> D-Xylulose. Xylitol + NAD+ <=> D-Xylulose + NADH + H+ (R01896, EC 1.1.1.14). Catalysed by L-iditol 2-dehydrogenase: Sfum_2463.
N-Succinyl-2-L-amino-6-oxoheptanedioate <=> N-Succinyl-LL-2,6-diaminoheptanedioate. N-Succinyl-LL-2,6-diaminoheptanedioate + 2-Oxoglutarate <=> N-Succinyl-2-L-amino-6-oxoheptanedioate + L-Glutamate (R04475, EC 2.6.1.17). Catalysed by acetylornithine/N-succinyldiaminopimelate aminotransferase: Sfum_0063.
4-Methylbenzyl alcohol <=> p-Tolualdehyde. 4-Methylbenzyl alcohol + NAD+ <=> p-Tolualdehyde + NADH + H+ (R05282, EC 1.1.1.90). Catalysed by aryl-alcohol dehydrogenase: Sfum_0304.
2-Methylbenzyl alcohol <=> 2-Methylbenzaldehyde. 2-Methylbenzyl alcohol + NAD+ <=> 2-Methylbenzaldehyde + NADH + H+ (R05348, EC 1.1.1.90). Catalysed by aryl-alcohol dehydrogenase: Sfum_0304.
3-Methylbenzyl alcohol <=> 3-Methylbenzaldehyde. 3-Methylbenzyl alcohol + NAD+ <=> 3-Methylbenzaldehyde + NADH + H+ (R05347, EC 1.1.1.90). Catalysed by aryl-alcohol dehydrogenase: Sfum_0304.
Phenylacetic acid <=> Phenylacetyl-CoA. ATP + Phenylacetic acid + CoA <=> AMP + Diphosphate + Phenylacetyl-CoA (R02539, EC 6.2.1.30). Catalysed by phenylacetate-CoA ligase: Sfum_0379, Sfum_0382, Sfum_1676, Sfum_1683, Sfum_4074.
2-(1,2-Epoxy-1,2-dihydrophenyl)acetyl-CoA <=> 2-Oxepin-2(3H)-ylideneacetyl-CoA (R09837, EC 5.3.3.18). Catalysed by 2-(1,2-epoxy-1,2-dihydrophenyl)acetyl-CoA isomerase: Sfum_1395.
3-Oxo-5,6-dehydrosuberyl-CoA <=> 5-Carboxy-2-pentenoyl-CoA. 3-Oxo-5,6-dehydrosuberyl-CoA + CoA <=> 5-Carboxy-2-pentenoyl-CoA + Acetyl-CoA (R09839, EC 2.3.1.223). Catalysed by 2-(1,2-epoxy-1,2-dihydrophenyl)acetyl-CoA isomerase: Sfum_1395.
(3S)-3-Hydroxyadipyl-CoA <=> 3-Oxoadipyl-CoA. (3S)-3-Hydroxyadipyl-CoA + NAD+ <=> 3-Oxoadipyl-CoA + NADH + H+ (R06941, EC 1.1.1.157). Catalysed by 3-hydroxybutyryl-CoA dehydrogenase: Sfum_3583.
3-Oxoadipyl-CoA <=> Succinyl-CoA. Succinyl-CoA + Acetyl-CoA <=> CoA + 3-Oxoadipyl-CoA (R00829, EC 2.3.1.16). Catalysed by acetyl-CoA acyltransferase: Sfum_1403.
Oxaloacetate + Propanoyl-CoA <=> 2-Methylcitrate. 2-Methylcitrate + CoA <=> Propanoyl-CoA + Oxaloacetate + H2O (R00931, EC 2.3.3.5). Catalysed by 2-methylcitrate synthase: Sfum_2105.
L-Leucine <=> 4-Methyl-2-oxopentanoate. L-Leucine + 2-Oxoglutarate <=> 4-Methyl-2-oxopentanoate + L-Glutamate (R01090, EC 2.6.1.42). Catalysed by branched-chain amino acid aminotransferase: Sfum_3098, Sfum_3708.
3-Methylbutanoyl-CoA <=> 3-Methylcrotonyl-CoA. 3-Methylbutanoyl-CoA + FAD <=> 3-Methylcrotonyl-CoA + FADH2 (R04095, EC 1.3.8.4). Catalysed by isovaleryl-CoA dehydrogenase: Sfum_1260.
Oxaloacetate <=> L-Aspartate. L-Aspartate + 2-Oxoglutarate <=> Oxaloacetate + L-Glutamate (R00355, EC 2.6.1.1). Catalysed by aspartate aminotransferase: Sfum_1665; aspartate aminotransferase: Sfum_1171.
Pyruvate <=> L-Alanine. L-Alanine + 2-Oxoglutarate <=> Pyruvate + L-Glutamate (R00258, EC 2.6.1.2). Catalysed by alanine-synthesizing transaminase: Sfum_3570.
CO2 <=> Formylmethanofuran. Formylmethanofuran + 2 Oxidized ferredoxin + H2O <=> Methanofuran + 2 Reduced ferredoxin + CO2 + 2 H+ (R03015, EC 1.2.7.12). Catalysed by formylmethanofuran dehydrogenase subunit E: Sfum_0032.
Coenzyme M 7-mercaptoheptanoylthreonine-phosphate heterodisulfide <=> Coenzyme B + Coenzyme M. Coenzyme B + Coenzyme M + 2 Oxidized ferredoxin <=> Coenzyme M 7-mercaptoheptanoylthreonine-phosphate heterodisulfide + 2 Reduced ferredoxin + 2 H+ (R11931, EC 1.8.7.3). Catalysed by heterodisulfide reductase subunit A2: Sfum_0821, Sfum_0824, Sfum_1173, Sfum_1179, Sfum_1794, Sfum_1804, Sfum_1977, Sfum_2149, Sfum_2971, Sfum_3013, Sfum_3133, Sfum_3534; heterodisulfide reductase subunit B2: Sfum_0819, Sfum_1805, Sfum_4093; heterodisulfide reductase subunit C2: Sfum_0820, Sfum_1806, Sfum_4092.
Coenzyme M 7-mercaptoheptanoylthreonine-phosphate heterodisulfide <=> Coenzyme B + Coenzyme M. Coenzyme M 7-mercaptoheptanoylthreonine-phosphate heterodisulfide + Dihydromethanophenazine <=> Coenzyme B + Coenzyme M + Methanophenazine (R04540, EC 1.8.98.1). Catalysed by heterodisulfide reductase subunit D: Sfum_1176, Sfum_1801.
Coenzyme M 7-mercaptoheptanoylthreonine-phosphate heterodisulfide <=> Coenzyme B + Coenzyme M. Coenzyme B + Coenzyme M + 2 Coenzyme F420 + 2 Reduced ferredoxin + 2 H+ <=> Coenzyme M 7-mercaptoheptanoylthreonine-phosphate heterodisulfide + 2 Reduced coenzyme F420 + 2 Oxidized ferredoxin (R11928, EC 1.8.98.4). Catalysed by heterodisulfide reductase subunit A2: Sfum_0821, Sfum_0824, Sfum_1173, Sfum_1179, Sfum_1794, Sfum_1804, Sfum_1977, Sfum_2149, Sfum_2971, Sfum_3013, Sfum_3133, Sfum_3534; heterodisulfide reductase subunit B2: Sfum_0819, Sfum_1805, Sfum_4093; heterodisulfide reductase subunit C2: Sfum_0820, Sfum_1806, Sfum_4092.
Coenzyme M 7-mercaptoheptanoylthreonine-phosphate heterodisulfide <=> Coenzyme B + Coenzyme M. Coenzyme B + Coenzyme M + 2 Reduced ferredoxin + 2 H+ <=> Coenzyme M 7-mercaptoheptanoylthreonine-phosphate heterodisulfide + 2 Oxidized ferredoxin + 2 Hydrogen (R11943, EC 1.8.98.5). Catalysed by heterodisulfide reductase subunit A2: Sfum_0821, Sfum_0824, Sfum_1173, Sfum_1179, Sfum_1794, Sfum_1804, Sfum_1977, Sfum_2149, Sfum_2971, Sfum_3013, Sfum_3133, Sfum_3534; heterodisulfide reductase subunit B2: Sfum_0819, Sfum_1805, Sfum_4093; heterodisulfide reductase subunit C2: Sfum_0820, Sfum_1806, Sfum_4092; F420-non-reducing hydrogenase large subunit: Sfum_1791, Sfum_2221, Sfum_3537, Sfum_3954; F420-non-reducing hydrogenase iron-sulfur subunit: Sfum_0823, Sfum_1174, Sfum_1180, Sfum_1793, Sfum_1802, Sfum_1973, Sfum_2148, Sfum_2154, Sfum_2972, Sfum_3014, Sfum_3132, Sfum_3535, Sfum_3956, Sfum_3957; F420-non-reducing hydrogenase small subunit: Sfum_1792, Sfum_2222, Sfum_3536, Sfum_3955.
Coenzyme M 7-mercaptoheptanoylthreonine-phosphate heterodisulfide <=> Coenzyme B + Coenzyme M. Coenzyme B + Coenzyme M + 2 Reduced ferredoxin + 2 CO2 + 2 H+ <=> Coenzyme M 7-mercaptoheptanoylthreonine-phosphate heterodisulfide + 2 Oxidized ferredoxin + 2 Formate (R11944, EC 1.8.98.6). Catalysed by formate dehydrogenase (coenzyme F420) beta subunit: Sfum_0822, Sfum_1972; heterodisulfide reductase subunit A2: Sfum_0821, Sfum_0824, Sfum_1173, Sfum_1179, Sfum_1794, Sfum_1804, Sfum_1977, Sfum_2149, Sfum_2971, Sfum_3013, Sfum_3133, Sfum_3534; heterodisulfide reductase subunit B2: Sfum_0819, Sfum_1805, Sfum_4093; heterodisulfide reductase subunit C2: Sfum_0820, Sfum_1806, Sfum_4092; F420-non-reducing hydrogenase iron-sulfur subunit: Sfum_0823, Sfum_1174, Sfum_1180, Sfum_1793, Sfum_1802, Sfum_1973, Sfum_2148, Sfum_2154, Sfum_2972, Sfum_3014, Sfum_3132, Sfum_3535, Sfum_3956, Sfum_3957.
N-Acetyl-L-citrulline <=> L-Citrulline. N-Acetyl-L-citrulline + H2O <=> Acetate + L-Citrulline (R09107, EC 3.5.1.16). Catalysed by acetylornithine deacetylase: Sfum_0989.
Indoleglycerol phosphate <=> Indole. Indoleglycerol phosphate <=> Indole + D-Glyceraldehyde 3-phosphate (R02340, EC 4.2.1.20). Catalysed by tryptophan synthase alpha chain: Sfum_1770; tryptophan synthase beta chain: Sfum_1771; tryptophan synthase beta chain: Sfum_2404.
Nitrogen <=> Ammonia. 16 ATP + Nitrogen + 8 Reduced ferredoxin + 8 H+ + 16 H2O <=> 16 Orthophosphate + 16 ADP + 8 Oxidized ferredoxin + 2 Ammonia + Hydrogen (R05185, EC 1.18.6.1). Catalysed by nitrogenase molybdenum-iron protein alpha chain: Sfum_1016; nitrogenase iron protein NifH: Sfum_1019; nitrogenase molybdenum-iron protein beta chain: Sfum_1015.
Hydroxylamine <=> Nitrite. Hydroxylamine + H2O + 4 Ferricytochrome c <=> Nitrite + 4 Ferrocytochrome c + 5 H+ (R10164, EC 1.7.2.6). Catalysed by hydroxylamine dehydrogenase: Sfum_2550.
Nitric oxide <=> Nitrous oxide. 2 Nitric oxide + 2 Ferrocytochrome c + 2 H+ <=> Nitrous oxide + 2 Ferricytochrome c + H2O (R00294, EC 1.7.2.5). Catalysed by nitric oxide reductase subunit B: Sfum_2932.
Acetate <=> Acetyl-CoA. ATP + Acetate + CoA <=> AMP + Diphosphate + Acetyl-CoA (R00235, EC 6.2.1.1). Catalysed by acetyl-CoA synthetase: Sfum_0745, Sfum_3454.
Acetyl-CoA <=> 5-Methyl-5,6,7,8-tetrahydromethanopterin. Acetyl-CoA + 5,6,7,8-Tetrahydromethanopterin <=> CoA + 5-Methyl-5,6,7,8-tetrahydromethanopterin + CO (R09096). Catalysed by acetyl-CoA decarbonylase/synthase, CODH/ACS complex subunit delta: Sfum_2567; acetyl-CoA decarbonylase/synthase, CODH/ACS complex subunit gamma: Sfum_2564.
D-Glyceraldehyde 3-phosphate <=> 3-Phospho-D-glycerate. D-Glyceraldehyde 3-phosphate + NADP+ + H2O <=> 3-Phospho-D-glycerate + NADPH + H+ (R01058, EC 1.2.1.9). Catalysed by glyceraldehyde-3-phosphate dehydrogenase (NADP+): Sfum_1087.
Maleic acid <=> Fumarate (R01087, EC 5.2.1.1). Catalysed by maleate isomerase: Sfum_3580.
L-Threonine <=> 2-Oxobutanoate. L-Threonine <=> 2-Oxobutanoate + Ammonia (R00996, EC 4.3.1.19). Catalysed by threonine dehydratase: Sfum_0736.
S-Adenosyl-L-homocysteine <=> S-Ribosyl-L-homocysteine. S-Adenosyl-L-homocysteine + H2O <=> S-Ribosyl-L-homocysteine + Adenine (R00194, EC 3.2.2.9). Catalysed by adenosylhomocysteine nucleosidase: Sfum_0867.
7,8-Dihydroneopterin 3'-triphosphate <=> 6-Pyruvoyltetrahydropterin. 7,8-Dihydroneopterin 3'-triphosphate <=> 6-Pyruvoyltetrahydropterin + Triphosphate (R04286, EC 4.2.3.12). Catalysed by 6-pyruvoyltetrahydropterin/6-carboxytetrahydropterin synthase: Sfum_0003, Sfum_1986.
(2S)-3-Sulfolactaldehyde <=> (S)-3-Sulfolactate. (2S)-3-Sulfolactaldehyde + NADP+ + H2O <=> (S)-3-Sulfolactate + NADPH + H+ (R11678, EC 1.2.1.97). Catalysed by 3-sulfolactaldehyde dehydrogenase: Sfum_1309.
Ammonia <=> L-Glutamine. ATP + L-Glutamate + Ammonia <=> ADP + Orthophosphate + L-Glutamine (R00253, EC 6.3.1.2). Catalysed by glutamine synthetase: Sfum_0576.
(2R)-3-Sulfolactate <=> 3-Sulfopyruvate. (2R)-3-Sulfolactate + NAD+ <=> 3-Sulfopyruvate + NADH + H+ (R07136, EC 1.1.1.37). Catalysed by malate dehydrogenase: Sfum_0460.
D-Glyceraldehyde <=> D-Glycerate. D-Glyceraldehyde + H2O + Oxidized ferredoxin <=> D-Glycerate + H+ + Reduced ferredoxin (R08571, EC 1.2.7.5). Catalysed by aldehyde:ferredoxin oxidoreductase: Sfum_1080, Sfum_1479, Sfum_2287, Sfum_4079.
L-Tyrosine <=> 3-(4-Hydroxyphenyl)pyruvate. L-Tyrosine + 2-Oxoglutarate <=> 3-(4-Hydroxyphenyl)pyruvate + L-Glutamate (R00734, EC 2.6.1.1, 2.6.1.9). Catalysed by aspartate aminotransferase: Sfum_1665; histidinol-phosphate aminotransferase: Sfum_2015, Sfum_2116; aspartate aminotransferase: Sfum_1171.
GTP <=> (8S)-3',8-Cyclo-7,8-dihydroguanosine 5'-triphosphate. GTP + S-Adenosyl-L-methionine + Reduced acceptor <=> (8S)-3',8-Cyclo-7,8-dihydroguanosine 5'-triphosphate + 5'-Deoxyadenosine + L-Methionine + Acceptor (R09394, EC 4.1.99.22). Catalysed by GTP 3',8-cyclase: Sfum_1905.
(8S)-3',8-Cyclo-7,8-dihydroguanosine 5'-triphosphate <=> Precursor Z. (8S)-3',8-Cyclo-7,8-dihydroguanosine 5'-triphosphate + H2O <=> Precursor Z + Diphosphate (R11372, EC 4.6.1.17). Catalysed by cyclic pyranopterin monophosphate synthase: Sfum_2612.
Adenylated molybdopterin <=> Molybdoenzyme molybdenum cofactor. Adenylated molybdopterin + Molybdate <=> Molybdoenzyme molybdenum cofactor + AMP + H2O (R09735, EC 2.10.1.1). Catalysed by molybdopterin molybdotransferase: Sfum_0615, Sfum_1700, Sfum_3076.
L-Serine <=> Pyruvate. L-Serine <=> Pyruvate + Ammonia (R00220, EC 4.3.1.19). Catalysed by threonine dehydratase: Sfum_0736.
8-Amino-7-(carboxyamino)nonanoate <=> Dethiobiotin. 8-Amino-7-(carboxyamino)nonanoate + ATP <=> Dethiobiotin + ADP + Orthophosphate (R12934, EC 6.3.3.3). Catalysed by dethiobiotin synthetase: Sfum_3711.
UDP-2-acetamido-2-deoxy-alpha-D-ribo-hex-3-uluronate <=> UDP-2-acetamido-3-amino-2,3-dideoxy-alpha-D-glucuronate. UDP-2-acetamido-2-deoxy-alpha-D-ribo-hex-3-uluronate + L-Glutamate <=> UDP-2-acetamido-3-amino-2,3-dideoxy-alpha-D-glucuronate + 2-Oxoglutarate (R10141, EC 2.6.1.98). Catalysed by UDP-2-acetamido-2-deoxy-ribo-hexuluronate aminotransferase: Sfum_1293.
Decaprenol phosphate + UDP-N-acetyl-D-glucosamine <=> GlcNAc-pyrophosphoryldecaprenol. UDP-N-acetyl-D-glucosamine + Decaprenol phosphate <=> UMP + GlcNAc-pyrophosphoryldecaprenol (R12075, EC 2.7.8.35). Catalysed by UDP-GlcNAc:undecaprenyl-phosphate/decaprenyl-phosphate GlcNAc-1-phosphate transferase: Sfum_3327.
1D-myo-Inositol 3-phosphate <=> myo-Inositol. 1D-myo-Inositol 3-phosphate + H2O <=> myo-Inositol + Orthophosphate (R01187, EC 3.1.3.25). Catalysed by myo-inositol-1(or 4)-monophosphatase: Sfum_1393, Sfum_2095.
Adenylyl sulfate <=> 3'-Phosphoadenylyl sulfate. ATP + Adenylyl sulfate <=> ADP + 3'-Phosphoadenylyl sulfate (R00509, EC 2.7.1.25). Catalysed by adenylylsulfate kinase: Sfum_0774, Sfum_2338.
Dihydrolipoylprotein <=> Lipoylprotein. Dihydrolipoylprotein + NAD+ <=> Lipoylprotein + NADH + H+ (R03815, EC 1.8.1.4). Catalysed by dihydrolipoyl dehydrogenase: Sfum_2645, Sfum_3549.
2-Oxo-2,3-dihydrofuran-5-acetate <=> 3-Oxoadipate. 2-Oxo-2,3-dihydrofuran-5-acetate + H2O <=> 3-Oxoadipate (R02991, EC 3.1.1.24). Catalysed by 3-oxoadipate enol-lactonase: Sfum_2974, Sfum_3016.
sn-Glycerol 3-phosphate <=> 1-Acyl-sn-glycerol 3-phosphate. sn-Glycerol 3-phosphate + Acyl-CoA <=> 1-Acyl-sn-glycerol 3-phosphate + CoA (R00851, EC 2.3.1.15). Catalysed by glycerol-3-phosphate O-acyltransferase: Sfum_3097.
1-Acyl-sn-glycerol 3-phosphate <=> Phosphatidate. Phosphatidate + CoA <=> 1-Acyl-sn-glycerol 3-phosphate + Acyl-CoA (R02241, EC 2.3.1.51). Catalysed by 1-acyl-sn-glycerol-3-phosphate acyltransferase: Sfum_0871, Sfum_0937, Sfum_1596.
UDP-2-acetamido-2,6-dideoxy-beta-L-arabino-hexos-4-ulose <=> UDP-2-acetamido-2,6-dideoxy-beta-L-lyxo-4-hexulose (R12553, EC 1.1.1.367). Catalysed by UDP-2-acetamido-2,6-beta-L-arabino-hexul-4-ose reductase: Sfum_2863.
UDP-2-acetamido-2,6-dideoxy-beta-L-lyxo-4-hexulose <=> UDP-2-acetamido-2,6-dideoxy-beta-L-talose. UDP-2-acetamido-2,6-dideoxy-beta-L-lyxo-4-hexulose + NADPH + H+ <=> UDP-2-acetamido-2,6-dideoxy-beta-L-talose + NADP+ (R12552, EC 1.1.1.367). Catalysed by UDP-2-acetamido-2,6-beta-L-arabino-hexul-4-ose reductase: Sfum_2863.
(S)-1-Pyrroline-5-carboxylate <=> L-Proline. L-Proline + NAD+ <=> (S)-1-Pyrroline-5-carboxylate + NADH + H+ (R01248, EC 1.5.1.2). Catalysed by pyrroline-5-carboxylate reductase: Sfum_0197.
N-Acetylmuramate <=> N-Acetylmuramic acid alpha-1-phosphate. N-Acetylmuramate + ATP <=> N-Acetylmuramic acid alpha-1-phosphate + ADP (R11024, EC 2.7.1.221). Catalysed by N-acetylmuramate 1-kinase: Sfum_0532.
Chorismate <=> Prephenate (R01715, EC 5.4.99.5). Catalysed by chorismate mutase / prephenate dehydratase: Sfum_2723.
Prephenate <=> Phenylpyruvate. Prephenate <=> Phenylpyruvate + H2O + CO2 (R01373, EC 4.2.1.51). Catalysed by chorismate mutase / prephenate dehydratase: Sfum_2723.
Phenylpyruvate <=> L-Phenylalanine. L-Phenylalanine + 2-Oxoglutarate <=> Phenylpyruvate + L-Glutamate (R00694, EC 2.6.1.1, 2.6.1.9). Catalysed by aspartate aminotransferase: Sfum_1665; histidinol-phosphate aminotransferase: Sfum_2015, Sfum_2116; aspartate aminotransferase: Sfum_1171.
alpha-D-Glucose 6-phosphate <=> D-Glucose 1-phosphate. D-Glucose 1-phosphate <=> alpha-D-Glucose 6-phosphate (R00959, EC 5.4.2.2). Catalysed by phosphoglucomutase: Sfum_0744; phosphomannomutase / phosphoglucomutase: Sfum_0481.
Benzyl alcohol <=> Benzaldehyde. Benzyl alcohol + NAD+ <=> Benzaldehyde + NADH + H+ (R01763, EC 1.1.1.90). Catalysed by aryl-alcohol dehydrogenase: Sfum_0304.
L-Arogenate <=> L-Phenylalanine. L-Arogenate <=> L-Phenylalanine + H2O + CO2 (R00691, EC 4.2.1.51). Catalysed by chorismate mutase / prephenate dehydratase: Sfum_2723.
UDP-glucose <=> UDP-6-sulfoquinovose. UDP-glucose + Sulfite <=> UDP-6-sulfoquinovose + H2O (R05775, EC 3.13.1.1). Catalysed by UDP-sulfoquinovose synthase: Sfum_2192.
N-Acylsphingosine <=> Glucosylceramide. UDP-glucose + N-Acylsphingosine <=> UDP + Glucosylceramide (R01497, EC 2.4.1.80). Catalysed by ceramide glucosyltransferase: Sfum_3123.
CO <=> Acetyl-CoA. Acetyl-CoA + Tetrahydrosarcinapterin <=> CoA + 5-Methyl-H4SPT + CO (R10219). Catalysed by acetyl-CoA decarbonylase/synthase, CODH/ACS complex subunit delta: Sfum_2567; acetyl-CoA decarbonylase/synthase, CODH/ACS complex subunit gamma: Sfum_2564.
Nitrite <=> Ammonia. Ammonia + 2 H2O + 6 Ferricytochrome c <=> Nitrite + 6 Ferrocytochrome c + 6 H+ (R05712, EC 1.7.2.2). Catalysed by nitrite reductase (cytochrome c-552): respiratory (Sfum_2398); cytochrome c nitrite reductase small subunit: Sfum_2399.
UDP-glucuronate <=> UDP-D-galacturonate (R01385, EC 5.1.3.6). Catalysed by UDP-glucuronate 4-epimerase: Sfum_0179.
UDP-N-acetyl-alpha-D-glucosamine <=> UDP-N-acetyl-D-mannosamine (R00420, EC 5.1.3.14). Catalysed by UDP-N-acetylglucosamine 2-epimerase (non-hydrolysing): Sfum_3330.
Hexadecanoic acid <=> Palmitoyl-CoA. ATP + Hexadecanoic acid + CoA <=> AMP + Palmitoyl-CoA + Diphosphate (R01280, EC 6.2.1.3). Catalysed by long-chain-fatty-acid---CoA ligase: Sfum_0108.
Ubiquinone + NADH + H+ => Ubiquinol + NAD+. Ubiquinone + NADH + H+ + 4 H+ <=> Ubiquinol + NAD+ + 4 H+ (R11945, EC 7.1.1.2). Catalysed by NADH-quinone oxidoreductase subunit A: Sfum_1943; NADH-quinone oxidoreductase subunit B: Sfum_0200; NADH-quinone oxidoreductase subunit C: Sfum_0201; NADH-quinone oxidoreductase subunit D: Sfum_0202; NADH-quinone oxidoreductase subunit E: Sfum_0846, Sfum_1956, Sfum_2703; NADH-quinone oxidoreductase subunit F: Sfum_0845, Sfum_1955, Sfum_2704; NADH-quinone oxidoreductase subunit G: Sfum_1954; NADH-quinone oxidoreductase subunit H: Sfum_0203, Sfum_1941; NADH-quinone oxidoreductase subunit I: Sfum_0204, Sfum_1940; NADH-quinone oxidoreductase subunit J: Sfum_0205, Sfum_1939; NADH-quinone oxidoreductase subunit K: Sfum_1938; NADH-quinone oxidoreductase subunit L: Sfum_0207, Sfum_1937; NADH-quinone oxidoreductase subunit M: Sfum_0208, Sfum_1936; NADH-quinone oxidoreductase subunit N: Sfum_0209, Sfum_1935; NAD(P)H-quinone oxidoreductase subunit 3: Sfum_0199; NAD(P)H-quinone oxidoreductase subunit 4L: Sfum_0206; bidirectional [NiFe] hydrogenase diaphorase subunit: Sfum_2712; bidirectional [NiFe] hydrogenase diaphorase subunit: Sfum_2713; bidirectional [NiFe] hydrogenase diaphorase subunit: Sfum_2714; NADH-quinone oxidoreductase subunit B/C/D: Sfum_1942.
D-Ribose 5-phosphate <=> 5-Phospho-alpha-D-ribose 1-diphosphate. ATP + D-Ribose 5-phosphate <=> AMP + 5-Phospho-alpha-D-ribose 1-diphosphate (R01049, EC 2.7.6.1). Catalysed by ribose-phosphate pyrophosphokinase: Sfum_1208, Sfum_3652.
2-Oxoadipate <=> Glutaryl-CoA. 2-Oxoadipate + CoA + NAD+ <=> Glutaryl-CoA + CO2 + NADH + H+ (R01933, EC 1.2.1.-). Catalysed by dihydrolipoyl dehydrogenase: Sfum_2645, Sfum_3549; 2-oxoglutarate dehydrogenase E2 component (dihydrolipoamide succinyltransferase): Sfum_3548.
6-Deoxy-6-sulfo-D-fructose <=> 6-Deoxy-6-sulfo-D-fructose 1-phosphate. ATP + 6-Deoxy-6-sulfo-D-fructose <=> ADP + 6-Deoxy-6-sulfo-D-fructose 1-phosphate (R10970, EC 2.7.1.184). Catalysed by sulfofructose kinase: Sfum_3386.
Malonyl-[acyl-carrier protein] + Hexadecanoyl-[acp] <=> 3-Oxostearoyl-[acp]. Hexadecanoyl-[acp] + Malonyl-[acyl-carrier protein] <=> 3-Oxostearoyl-[acp] + Acyl-carrier protein + CO2 (R07762, EC 2.3.1.179, 2.3.1.41). Catalysed by 3-oxoacyl-[acyl-carrier-protein] synthase I: Sfum_2631; 3-oxoacyl-[acyl-carrier-protein] synthase II: Sfum_1375, Sfum_3714.
3-Oxostearoyl-[acp] <=> (3R)-3-Hydroxyoctadecanoyl-[acyl-carrier protein]. 3-Oxostearoyl-[acp] + NADPH + H+ <=> (3R)-3-Hydroxyoctadecanoyl-[acyl-carrier protein] + NADP+ (R07763, EC 1.1.1.100). Catalysed by 3-oxoacyl-[acyl-carrier protein] reductase: Sfum_0112, Sfum_1374, Sfum_3717.
(3R)-3-Hydroxyoctadecanoyl-[acyl-carrier protein] <=> (2E)-Octadecenoyl-[acp]. (3R)-3-Hydroxyoctadecanoyl-[acyl-carrier protein] <=> (2E)-Octadecenoyl-[acp] + H2O (R07764, EC 2.3.1.-, 4.2.1.-). Catalysed by 3-hydroxyacyl-[acyl-carrier-protein] dehydratase: Sfum_2630, Sfum_3718, Sfum_3748.
Retinol <=> Retinal. Retinol + NAD+ <=> Retinal + NADH + H+ (R02124, EC 1.1.1.1). Catalysed by alcohol dehydrogenase, propanol-preferring: Sfum_0829.
CoA <=> Acyl-carrier protein. CoA + Apo-[acyl-carrier protein] <=> Adenosine 3',5'-bisphosphate + Acyl-carrier protein (R01625, EC 2.7.8.7). Catalysed by holo-[acyl-carrier protein] synthase: Sfum_2167.
Butanoyl-CoA <=> Acetoacetyl-CoA. Butanoyl-CoA + Acetoacetate <=> Butanoic acid + Acetoacetyl-CoA (R01365, EC 2.8.3.9). Catalysed by acetate CoA/acetoacetate CoA-transferase beta subunit: Sfum_2291.
Acetoacetyl-CoA <=> Acetoacetate. Succinyl-CoA + Acetoacetate <=> Succinate + Acetoacetyl-CoA (R00410, EC 2.8.3.5). Catalysed by 3-oxoacid CoA-transferase subunit A: Sfum_2290.
Acetoacetyl-CoA <=> Acetoacetate. Acetoacetyl-CoA + Acetate <=> Acetoacetate + Acetyl-CoA (R01359, EC 2.8.3.8). Catalysed by acetate CoA/acetoacetate CoA-transferase beta subunit: Sfum_2291.
Acetoacetyl-CoA <=> (S)-3-Hydroxybutanoyl-CoA. (S)-3-Hydroxybutanoyl-CoA + NADP+ <=> Acetoacetyl-CoA + NADPH + H+ (R01976, EC 1.1.1.157). Catalysed by 3-hydroxybutyryl-CoA dehydrogenase: Sfum_3583.
3-Oxopropanoate <=> beta-Alanine. beta-Alanine + 2-Oxoglutarate <=> 3-Oxopropanoate + L-Glutamate (R00908, EC 2.6.1.19). Catalysed by 4-aminobutyrate aminotransferase: Sfum_2649; 4-aminobutyrate aminotransferase / (S)-3-amino-2-methylpropionate transaminase / 5-aminovalerate transaminase: Sfum_2925.
Propanoyl-CoA <=> Propanoyl phosphate. Propanoyl-CoA + Orthophosphate <=> Propanoyl phosphate + CoA (R00921, EC 2.3.1.8). Catalysed by phosphate acetyltransferase: Sfum_1472.
Methylmalonate <=> (R)-Methylmalonyl-CoA. Methylmalonate + CoA + ATP <=> (R)-Methylmalonyl-CoA + AMP + Diphosphate (R03383, EC 6.2.1.-). Catalysed by malonyl-CoA/methylmalonyl-CoA synthetase: Sfum_0297.
